Pathway: Mannose type O-glycan biosynthesis - Actinoplanes sp. NBRC 14428
KEGG pathway actr00515
Organism: Actinoplanes sp. NBRC 14428 (Prokaryotes > Bacteria > Actinomycetota > Actinoplanes)
Derived from the reference map by orthology, which does not show that the pathway is active here.
Class: Metabolism > Glycan biosynthesis and metabolism

[Reactions]
  Dolichyl phosphate D-mannose + [Protein]-L-serine => (Man)1 (Ser/Thr)1. Dolichyl phosphate D-mannose + [Protein]-L-serine <=> Dolichyl phosphate + G13027 (R07620, EC 2.4.1.109). Catalysed by dolichyl-phosphate-mannose-protein mannosyltransferase: Asp14428_54140.
